Path2Models BMID000000140850: Styrene degradation
Organism: Sulfolobus islandicus (strain L.D.8.5 / Lassen #2)
6 reactions and 10 genes.
The model assigns no subsystems; reactions are grouped by the KEGG pathway of their KEGG reaction, so a group may be only a fragment of its pathway. Arrows are two-way because the pipeline did not curate directions.

reaction | equation | compartment | EC | gene rule | PMID
MNXR2959_i: Homogentisate:oxygen 1,2-oxidoreductase (decyclizing) | H(+) + 4-maleylacetoacetate <-> homogentisate + dioxygen | intracellular | 1.13.11.5 | LD85_0966 or MetaCyc_GHS5_945_MONOMER | -
MNXR41878_i: R05404 | H(+) + 2-Hydroxy-6-oxoocta-2,4,7-trienoate <-> dioxygen + 3-Vinylcatechol | intracellular | 1.13.11.2 | LD85_0407 | -
MNXR706_i: 2-phenylacetamide amidohydrolase | H(+) + H2O + 2-phenylacetamide <-> H(+) + NH4(+) + phenylacetate | intracellular | 3.5.1.4 | LD85_0360 | -
MNXR55043_i: R05551 | H2O + acrylamide <-> acrylate + NH4(+) | intracellular | 3.5.1.4, 3.5.1.49 | LD85_0360 or MetaCyc_GHS5_1482_MONOMER | -
MNXR16161_i: R05509 | acetate + acryloyl-CoA(4-) <-> acrylate + acetyl-CoA(4-) | intracellular | 2.8.3.12 | LD85_1257 or LD85_1258 | -
MNXR2339_i: 4-fumarylacetoacetate fumarylhydrolase | H2O + 4-fumarylacetoacetate(2-) <-> H(+) + acetoacetate + fumarate(2-) | intracellular | 3.7.1.2 | MetaCyc_GHS5_315_MONOMER or MetaCyc_GHS5_2531_MONOMER or MetaCyc_GHS5_2720_MONOMER | -